pyrimidine deoxyribonucleosides degradation in an organism or community that the file does not name
Subsystem of Rectum.out.p_ctg.gfa.seq.fa.len.circular.fa.090 (ParkinsonLab/ChickenGIT_modeling), a genome-scale metabolic model of an organism or community that the file does not name. It holds 9 reactions and 2 genes.

1. thymidine:phosphate deoxy-alpha-D-ribosyltransferase (rxn01146_c0), EC 2.4.2.2, 2.4.2.4
   Phosphate + Thymidine <=> Thymine + deoxyribose-1-phosphate  (cytosol)
   Genes: Rectum_out_p_ctg_gfa_seq_fa_len_circular_29456_28242

2. Deoxyguanosine:orthophosphate ribosyltransferase (rxn01446_c0), EC 2.4.2.2, 2.4.2.4
   Phosphate + Deoxyguanosine <=> deoxyribose-1-phosphate + Guanine  (cytosol)
   Genes: Rectum_out_p_ctg_gfa_seq_fa_len_circular_29456_28242 or Rectum_out_p_ctg_gfa_seq_fa_len_circular_583661_582960

3. deoxyuridine:orthophosphate 2-deoxy-D-ribosyltransferase (rxn01799_c0), EC 2.4.2.2, 2.4.2.4
   Phosphate + Deoxyuridine <=> Uracil + deoxyribose-1-phosphate  (cytosol)
   Genes: Rectum_out_p_ctg_gfa_seq_fa_len_circular_29456_28242 or Rectum_out_p_ctg_gfa_seq_fa_len_circular_583661_582960

4. Uridine:phosphate alpha-D-ribosyltransferase (rxn01366_c0), EC 2.4.2.2, 2.4.2.3
   Phosphate + Uridine <=> Ribose 1-phosphate + Uracil  (cytosol)
   Genes: Rectum_out_p_ctg_gfa_seq_fa_len_circular_29456_28242

5. Cytidine:orthophosphate alpha-D-ribosyltransferase (rxn01648_c0), EC 2.4.2.3, 2.4.2.2
   Phosphate + Cytidine <=> Ribose 1-phosphate + Cytosine  (cytosol)
   Genes: Rectum_out_p_ctg_gfa_seq_fa_len_circular_29456_28242

6. Deoxyinosine:orthophosphate ribosyltransferase (rxn01985_c0), EC 2.4.2.2, 2.4.2.4
   Phosphate + Deoxyinosine <=> deoxyribose-1-phosphate + HYXN  (cytosol)
   Genes: Rectum_out_p_ctg_gfa_seq_fa_len_circular_29456_28242 or Rectum_out_p_ctg_gfa_seq_fa_len_circular_583661_582960

7. 5-fluorodeoxyuridine:phosphate deoxy-alpha-D-ribosyltransferase (rxn11758_c0), EC 2.4.2.2, 2.4.2.4
   deoxyribose-1-phosphate + 5-FU <=> Phosphate + Floxuridine  (cytosol)
   Genes: Rectum_out_p_ctg_gfa_seq_fa_len_circular_29456_28242

8. Pyrimidine-nucleoside:orthophosphate alpha-D-ribosyltransferase (rxn01650_c0), EC 2.4.2.3, 2.4.2.2
   Phosphate + N-D-Ribosylpyrimidine => H+ + Ribose 1-phosphate + Pyrimidine  (cytosol)
   Genes: Rectum_out_p_ctg_gfa_seq_fa_len_circular_29456_28242

9. 5'-deoxy-5-fluorouridine:phosphate deoxy-alpha-D-ribosyltransferase (rxn11750_c0), EC 2.4.2.2, 2.4.2.4
   Phosphate + Doxifluridine <=> 5-FU + 5-Deoxyribose-1-phosphate  (cytosol)
   Genes: Rectum_out_p_ctg_gfa_seq_fa_len_circular_29456_28242